AGORA2 Salmonella enterica subsp enterica serovar Hadar str RI 05P066: Galactose metabolism
Organism: Salmonella enterica subsp enterica serovar Hadar str RI 05P066
12 reactions and 18 genes.

reaction | equation | compartment | EC | gene rule | PMID
GAL6PI: galactose-6-phosphate isomerase | 6-Phospho-D-galactose <-> D-Tagatose 6-phosphate | cytosol | 5.3.1.26 | WP_000151695.1 or SEH_RS18515 | -
GLTPD: Galactitol-1-phosphate dehydrogenase | Galactitol 1-phosphate + Nicotinamide adenine dinucleotide <-> proton + Nicotinamide adenine dinucleotide - reduced + D-Tagatose 6-phosphate | cytosol | 1.1.1.251 | (WP_000844174.1 or SEH_RS20575) or (WP_000844174.1 or SEH_RS20575) | -
GALCTND: galactonate dehydratase | D-Galactonate -> 2-Dehydro-3-deoxy-D-galactonate + Water | cytosol | 4.2.1.6 | SEH_RS11165 or SEH_RS11165 | -
DDGALK: 2-dehydro-3-deoxygalactonokinase | 2-Dehydro-3-deoxy-D-galactonate + ATP -> 2-Dehydro-3-deoxy-D-galactonate 6-phosphate + ADP + proton | cytosol | 2.7.1.58 | SEH_RS11155 | -
DDPGALA: 2-dehydro-3-deoxy-6-phosphogalactonate aldolase | 2-Dehydro-3-deoxy-D-galactonate 6-phosphate <-> Glyceraldehyde 3-phosphate + Pyruvate | cytosol | 4.1.2.21 | SEH_RS11160 or SEH_RS21010 | -
GALK: Galactokinase | ATP + D-Galactose -> ADP + D-galactopyranose 1-phosphate + proton | cytosol | 2.7.1.6 | WP_001049356.1 or SEH_RS24630 | -
GALT: Galactose-1-Phosphate Uridylyltransferase | D-galactopyranose 1-phosphate + proton + UTP <-> Diphosphate + UDP-D-galactose(2-) | cytosol | 2.7.7.10, 2.7.7.64 | WP_000187471.1 or SEH_RS24625 | -
UDPG4E: UDPglucose 4-Epimerase | UDPglucose <-> UDP-D-galactose(2-) | cytosol | 5.1.3.2 | WP_001265465.1 or SEH_RS24620 | -
UGLT: UDPglucose-Hexose-1-Phosphate Uridylyltransferase | D-galactopyranose 1-phosphate + UDPglucose <-> D-Glucose 1-phosphate + UDP-D-galactose(2-) | cytosol | 2.7.7.12 | - | -
GALU: UTP-Glucose-1-Phosphate Uridylyltransferase | D-Glucose 1-phosphate + proton + UTP <-> Diphosphate + UDPglucose | cytosol | 2.7.7.9 | SEH_RS09735 or WP_000729450.1 or SEH_RS08100 | -
GTLPOR: galactitol-1-phosphate:NAD+ oxidoreductase | Galactitol 1-phosphate + Nicotinamide adenine dinucleotide <-> L-Tagatose 6-phosphate + Nicotinamide adenine dinucleotide - reduced | cytosol | - | WP_000844174.1 or SEH_RS20575 | -
LHAH: 1,4-Lactone hydroxyacylhydrolase | 1,4-Lactone + Water <-> 4-Hydroxyacid + proton | cytosol | - | WP_000560527.1 | -